Cardiolipin Biosynthesis CL(18:2(9Z,12Z)/18:2(9Z,12Z)/20:4(5Z,8Z,11Z,14Z)/20:5(5Z,8Z,11Z,14Z,17Z)) (SMP0085293, PW086311)

Organism: Caenorhabditis elegans
Category: Metabolic

Summary:
Cardiolipin (CL) is an important component of the inner mitochondrial membrane where it constitutes about 20% of the total lipid composition. It is essential for the optimal function of numerous enzymes that are involved in mitochondrial energy metabolism (Wikipedia). Cardiolipin biosynthesis occurs mainly in the mitochondria, but there also exists an alternative synthesis route for CDP-diacylglycerol that takes place in the endoplasmic reticulum. This second route may supplement this pathway. All membrane-localized enzymes are coloured dark green in the image. First, dihydroxyacetone phosphate (or glycerone phosphate) from glycolysis is used by the cytosolic enzyme glycerol-3-phosphate dehydrogenase [NAD(+)] to synthesize sn-glycerol 3-phosphate. Second, the mitochondrial outer membrane enzyme glycerol-3-phosphate acyltransferase esterifies an acyl-group to the sn-1 position of sn-glycerol 3-phosphate to form 1-acyl-sn-glycerol 3-phosphate (lysophosphatidic acid or LPA). Third, the enzyme 1-acyl-sn-glycerol-3-phosphate acyltransferase converts LPA into phosphatidic acid (PA or 1,2-diacyl-sn-glycerol 3-phosphate) by esterifying an acyl-group to the sn-2 position of the glycerol backbone. PA is then transferred to the inner mitochondrial membrane to continue cardiolipin synthesis. Fourth, magnesium-dependent phosphatidate cytidylyltransferase catalyzes the conversion of PA into CDP-diacylglycerol. Fifth, CDP-diacylglycerol--glycerol-3-phosphate 3-phosphatidyltransferase synthesizes phosphatidylglycerophosphate (PGP). Sixth, phosphatidylglycerophosphatase and protein-tyrosine phosphatase dephosphorylates PGP to form phosphatidylglycerol (PG). Last, cardiolipin synthase catalyzes the synthesis of cardiolipin by transferring a phosphatidyl group from a second CDP-diacylglycerol to PG.

Reactions:
1. NADH + Dihydroxyacetone phosphate + Hydrogen Ion => NAD + Glycerol 3-phosphate; enzyme: Glycerol-3-phosphate dehydrogenase [NAD(+)], cytoplasmic (gpdh-2)
2. Linoleoyl-CoA + Glycerol 3-phosphate => Coenzyme A + LPA(18:2(9Z,12Z)/0:0); enzyme: Probable glycerol-3-phosphate acyltransferase, mitochondrial (acl-6)
3. Linoleoyl-CoA + LPA(18:2(9Z,12Z)/0:0) => Coenzyme A + PA(18:2(9Z,12Z)/18:2(9Z,12Z)); enzyme: Putative 1-acyl-sn-glycerol-3-phosphate acyltransferase acl-1 (acl-1)
4. Transport: PA(18:2(9Z,12Z)/18:2(9Z,12Z)) [Mitochondrial Outer Membrane] => PA(18:2(9Z,12Z)/18:2(9Z,12Z)) [Mitochondrial Inner Membrane]
5. Cytidine triphosphate + PA(18:2(9Z,12Z)/18:2(9Z,12Z)) => CDP-DG(18:2(9Z,12Z)/18:2(9Z,12Z)) + Pyrophosphate; enzyme: Phosphatidate cytidylyltransferase (cdgs-1); EC 2.7.7.41
6. CDP-DG(18:2(9Z,12Z)/18:2(9Z,12Z)) + Glycerol 3-phosphate => Cytidine monophosphate + PGP(18:2(9Z,12Z)/18:2(9Z,12Z)); enzyme: CDP-diacylglycerol--glycerol-3-phosphate 3-phosphatidyltransferase (pgs-1); EC 2.7.8.5
7. Water + PGP(18:2(9Z,12Z)/18:2(9Z,12Z)) => Phosphate + PG(18:2(9Z,12Z)/18:2(9Z,12Z)); enzyme: Uncharacterized protein (F13D11.3)
8. PG(18:2(9Z,12Z)/18:2(9Z,12Z)) + CDP-DG(20:4(5Z,8Z,11Z,14Z)/20:5(5Z,8Z,11Z,14Z,17Z)) => Cytidine monophosphate + CL(18:2(9Z,12Z)/18:2(9Z,12Z)/20:4(5Z,8Z,11Z,14Z)/20:5(5Z,8Z,11Z,14Z,17Z)); enzyme: Probable cardiolipin synthase (CMP-forming) (crls-1)

Linked pathways:
Glycolysis via Dihydroxyacetone phosphate

Proteins:
Probable glycerol-3-phosphate dehydrogenase 2 (gpdh-2, P34517); Probable cardiolipin synthase (CMP-forming) (crls-1, O01916); Uncharacterized protein (F13D11.3, Q19388); CDP-diacylglycerol--glycerol-3-phosphate 3-phosphatidyltransferase (pgs-1, Q9BL79); Phosphatidate cytidylyltransferase (cdgs-1, P53439); Putative 1-acyl-sn-glycerol-3-phosphate acyltransferase acl-1 (acl-1, Q93841); Probable glycerol-3-phosphate acyltransferase, mitochondrial (acl-6, Q22949)

Metabolites:
CDP-DG(18:2(9Z,12Z)/18:2(9Z,12Z)); CDP-DG(20:4(5Z,8Z,11Z,14Z)/20:5(5Z,8Z,11Z,14Z,17Z)); CL(18:2(9Z,12Z)/18:2(9Z,12Z)/20:4(5Z,8Z,11Z,14Z)/20:5(5Z,8Z,11Z,14Z,17Z)); Coenzyme A; Cytidine monophosphate; Cytidine triphosphate; Dihydroxyacetone phosphate; Glycerol 3-phosphate; Hydrogen Ion; LPA(18:2(9Z,12Z)/0:0); Linoleoyl-CoA; NAD; NADH; PA(18:2(9Z,12Z)/18:2(9Z,12Z)); PG(18:2(9Z,12Z)/18:2(9Z,12Z)); PGP(18:2(9Z,12Z)/18:2(9Z,12Z)); Phosphate; Pyrophosphate; Water

References:
PMID 22409430, PMID 28978773, PMID 26121959